A KEGG organism pathway
Organism: Staphylococcus aureus subsp. aureus USA300_FPR3757 (CA-MRSA) (Prokaryotes > Bacteria > Bacilli > Staphylococcus)
Projected from a reference pathway through KEGG orthologs, so not all of it need apply to this organism.

Reactions:
  Ascorbate => L-Ascorbate 6-phosphate. Protein N(pi)-phospho-L-histidine + Ascorbate <=> Protein histidine + L-Ascorbate 6-phosphate (R07671, EC 2.7.1.194). Catalysed by ascorbate PTS system EIIA or EIIAB component: SAUSA300_0332; ascorbate PTS system EIIB component: SAUSA300_0331; ascorbate PTS system EIIC component: SAUSA300_0330.
  D-Glucuronolactone <=> D-Glucarate. D-Glucuronolactone + NAD+ + 2 H2O <=> D-Glucarate + NADH + H+ (R02957, EC 1.2.1.3). Catalysed by aldehyde dehydrogenase (NAD+): SAUSA300_2076, SAUSA300_0170.
  2,5-Dioxopentanoate <=> 2-Oxoglutarate. 2,5-Dioxopentanoate + NADP+ + H2O <=> 2-Oxoglutarate + NADPH + H+ (R00264, EC 1.2.1.3). Catalysed by aldehyde dehydrogenase (NAD+): SAUSA300_2076, SAUSA300_0170.

This pathway is Ascorbate and aldarate metabolism - Staphylococcus aureus subsp. aureus USA300_FPR3757 (CA-MRSA).
KEGG pathway saa00053
Class: Metabolism > Carbohydrate metabolism
